A KEGG organism pathway
Organism: Flavobacterium psychrophilum V4-24 (Prokaryotes > Bacteria > Bacteroidota > Flavobacterium)
Derived from the reference map by orthology, which does not show that the pathway is active here.
Only part of this genome's gene assignments is listed here.

[Reaction sequence 1 (genes listed for only part of it)]
(1) L-Glutamate => L-Glutamyl-tRNA(Glu). tRNA(Glu) + L-Glutamate + ATP <=> L-Glutamyl-tRNA(Glu) + Diphosphate + AMP (R05578, EC 6.1.1.17). Catalysed by glutamyl-tRNA synthetase: IA04_12300.
(2) L-Glutamyl-tRNA(Glu) => (S)-4-Amino-5-oxopentanoate. L-Glutamyl-tRNA(Glu) + NADPH + H+ <=> (S)-4-Amino-5-oxopentanoate + tRNA(Glu) + NADP+ (R04109, EC 1.2.1.70). Catalysed by glutamyl-tRNA reductase: IA04_00155.
(3) (S)-4-Amino-5-oxopentanoate => 5-Aminolevulinate. 5-Aminolevulinate <=> (S)-4-Amino-5-oxopentanoate (R02272, EC 5.4.3.8). Catalysed by glutamate-1-semialdehyde 2,1-aminomutase: IA04_05655.
(4) 5-Aminolevulinate => Porphobilinogen. 2 5-Aminolevulinate <=> Porphobilinogen + 2 H2O (R00036, EC 4.2.1.24). Catalysed by porphobilinogen synthase: IA04_00110.
(5) Porphobilinogen => Hydroxymethylbilane. 4 Porphobilinogen + H2O <=> Hydroxymethylbilane + 4 Ammonia (R00084, EC 2.5.1.61). Catalysed by hydroxymethylbilane synthase: IA04_00150.
(6) Hydroxymethylbilane => Uroporphyrinogen III. Hydroxymethylbilane <=> Uroporphyrinogen III + H2O (R03165, EC 4.2.1.75). Catalysed by uroporphyrinogen-III synthase: IA04_00145, IA04_00795.
(7) Uroporphyrinogen III => Coproporphyrinogen III. Uroporphyrinogen III <=> Coproporphyrinogen III + 4 CO2 (R03197, EC 4.1.1.37). Catalysed by uroporphyrinogen decarboxylase: hemE (IA04_00140).
(8) Coproporphyrinogen III => Protoporphyrinogen IX. Coproporphyrinogen III + Oxygen <=> Protoporphyrinogen IX + 2 CO2 + 2 H2O (R03220, EC 1.3.3.3). Catalysed by coproporphyrinogen III oxidase: IA04_00120. Alternatively: Coproporphyrinogen III + 2 S-Adenosyl-L-methionine <=> Protoporphyrinogen IX + 2 CO2 + 2 L-Methionine + 2 5'-Deoxyadenosine (R06895, EC 1.3.98.3). Catalysed by oxygen-independent coproporphyrinogen III oxidase: IA04_05445.
(9) Protoporphyrinogen IX => Protoporphyrin. Reaction R03222 or R09489 or R12605.
(10) Protoporphyrin => Heme. Protoporphyrin + Fe2+ <=> Heme + 2 H+ (R00310, EC 4.98.1.1). Catalysed by protoporphyrin/coproporphyrin ferrochelatase: IA04_00165.

[Reaction sequence 2 (genes listed for only part of it)]
(1) Cob(II)yrinate a,c diamide => Adenosyl cobyrinate a,c diamide. 2 ATP + 2 Cob(II)yrinate a,c diamide + [Reduced NADPH---hemoprotein reductase] <=> 2 Triphosphate + 2 Adenosyl cobyrinate a,c diamide + [Oxidized NADPH---hemoprotein reductase] (R12184, EC 2.5.1.17). Catalysed by cob(I)alamin adenosyltransferase: IA04_02835.
(2) Adenosyl cobyrinate a,c diamide => Adenosyl cobyrinate hexaamide. Reaction R05225.
(3) Adenosyl cobyrinate hexaamide => Adenosyl cobinamide. Reaction R07302.
(4) Adenosyl cobinamide => Adenosyl cobinamide phosphate. Adenosyl cobinamide + ATP <=> Adenosyl cobinamide phosphate + ADP (R05221, EC 2.7.1.156). Catalysed by adenosylcobinamide kinase / adenosylcobinamide-phosphate guanylyltransferase: IA04_06930. Alternatively: Adenosyl cobinamide + GTP <=> Adenosyl cobinamide phosphate + GDP (R06558, EC 2.7.1.156). Catalysed by adenosylcobinamide kinase / adenosylcobinamide-phosphate guanylyltransferase: IA04_06930.
(5) Adenosyl cobinamide phosphate => Adenosine-GDP-cobinamide. Adenosyl cobinamide phosphate + GTP <=> Adenosine-GDP-cobinamide + Diphosphate (R05222, EC 2.7.7.62). Catalysed by adenosylcobinamide kinase / adenosylcobinamide-phosphate guanylyltransferase: IA04_06930.
(6) New starting compound: Dimethylbenzimidazole => N1-(5-Phospho-alpha-D-ribosyl)-5,6-dimethylbenzimidazole. Nicotinate D-ribonucleotide + Dimethylbenzimidazole <=> Nicotinate + N1-(5-Phospho-alpha-D-ribosyl)-5,6-dimethylbenzimidazole + H+ (R04148, EC 2.4.2.21). Catalysed by nicotinate-nucleotide--dimethylbenzimidazole phosphoribosyltransferase: IA04_06925.
(7) N1-(5-Phospho-alpha-D-ribosyl)-5,6-dimethylbenzimidazole => alpha-Ribazole. N1-(5-Phospho-alpha-D-ribosyl)-5,6-dimethylbenzimidazole + H2O <=> alpha-Ribazole + Orthophosphate (R04594, EC 3.1.3.73). Catalysed by alpha-ribazole phosphatase: IA04_06915.
(8) Adenosine-GDP-cobinamide + alpha-Ribazole => Cobamide coenzyme. Cobamide coenzyme + GMP <=> Adenosine-GDP-cobinamide + alpha-Ribazole (R05223, EC 2.7.8.26). Catalysed by adenosylcobinamide-GDP ribazoletransferase: IA04_06920.

[Further reactions]
- Coproporphyrin III => Fe-coproporphyrin III. Fe-coproporphyrin III + 2 H+ <=> Coproporphyrin III + Fe2+ (R11329, EC 4.99.1.9). Catalysed by protoporphyrin/coproporphyrin ferrochelatase: IA04_00165.
- Cob(I)yrinate a,c diamide => Adenosyl cobyrinate a,c diamide. Cob(I)yrinate a,c diamide + ATP <=> Adenosyl cobyrinate a,c diamide + Triphosphate (R05220, EC 2.5.1.17). Catalysed by cob(I)alamin adenosyltransferase: IA04_02835.
- Uroporphyrinogen I => Coproporphyrinogen I. Uroporphyrinogen I <=> Coproporphyrinogen I + 4 CO2 (R04972, EC 4.1.1.37). Catalysed by uroporphyrinogen decarboxylase: hemE.
- Heme => Heme O. Heme + H2O + trans,trans-Farnesyl diphosphate <=> Heme O + Diphosphate (R07411, EC 2.5.1.141). Catalysed by heme o synthase: IA04_10320.
- Heme O => Heme A. Heme O + H2O + 2 Acceptor <=> Heme A + 2 Reduced acceptor (R07412, EC 1.17.99.9). Catalysed by heme a synthase: IA04_07885.
- Cob(I)alamin => Cobamide coenzyme. ATP + Cob(I)alamin <=> Triphosphate + Cobamide coenzyme (R01492, EC 2.5.1.17). Catalysed by cob(I)alamin adenosyltransferase: IA04_02835.
- Cobinamide => Adenosyl cobinamide. ATP + Cobinamide <=> Triphosphate + Adenosyl cobinamide (R07268, EC 2.5.1.17). Catalysed by cob(I)alamin adenosyltransferase: IA04_02835.

Name of this pathway: Porphyrin metabolism - Flavobacterium psychrophilum V4-24
KEGG pathway fpw00860
Class: Metabolism > Metabolism of cofactors and vitamins

[Modules complete in this genome]
- Heme biosynthesis, plants and bacteria, glutamate => heme (M00121)
